A KEGG organism pathway
Organism: Corynebacterium resistens (Prokaryotes > Bacteria > Actinomycetota > Corynebacterium)
Projected from a reference pathway through KEGG orthologs, so not all of it need apply to this organism.

Reaction sequence 1:
(1) ADP => dADP. dADP + Thioredoxin disulfide + H2O <=> Thioredoxin + ADP (R02017, EC 1.17.4.1). Catalysed by ribonucleoside-diphosphate reductase alpha chain: nrdE (CRES_0415); ribonucleoside-diphosphate reductase beta chain: nrdF2 (CRES_0221), nrdF (CRES_0417).
(2) dADP <=> dATP. ATP + dADP <=> ADP + dATP (R01137, EC 2.7.4.6). Catalysed by nucleoside-diphosphate kinase: ndk (CRES_0634).
(3) New starting compound: GDP => dGDP. dGDP + Thioredoxin disulfide + H2O <=> GDP + Thioredoxin (R02019, EC 1.17.4.1). Catalysed by ribonucleoside-diphosphate reductase alpha chain: nrdE; ribonucleoside-diphosphate reductase beta chain: nrdF2, nrdF.
(4) dGDP <=> dGTP. ATP + dGDP <=> ADP + dGTP (R01857, EC 2.7.4.6). Catalysed by nucleoside-diphosphate kinase: ndk.
(5) New starting compound: CDP => dCDP. dCDP + Thioredoxin disulfide + H2O <=> Thioredoxin + CDP (R02024, EC 1.17.4.1). Catalysed by ribonucleoside-diphosphate reductase alpha chain: nrdE; ribonucleoside-diphosphate reductase beta chain: nrdF2, nrdF.
(6) dCDP <=> dCTP. ATP + dCDP <=> ADP + dCTP (R02326, EC 2.7.4.6). Catalysed by nucleoside-diphosphate kinase: ndk.
(7) New starting compound: UDP <=> dUDP. dUDP + Thioredoxin disulfide + H2O <=> Thioredoxin + UDP (R02018, EC 1.17.4.1). Catalysed by ribonucleoside-diphosphate reductase alpha chain: nrdE; ribonucleoside-diphosphate reductase beta chain: nrdF2, nrdF.
(8) dUDP <=> dUTP. ATP + dUDP <=> ADP + dUTP (R02331, EC 2.7.4.6). Catalysed by nucleoside-diphosphate kinase: ndk.

Reaction sequence 2:
(1) UDP <=> dUDP. Reaction R02018 (nrdE, nrdF2, nrdF), as in step 7 of reaction sequence 1.
(2) dUDP <=> dUTP. Reaction R02331 (ndk), as in step 8 of reaction sequence 1.
(3) dUTP => dUMP. dUTP + H2O <=> dUMP + Diphosphate (R02100, EC 3.6.1.23). Catalysed by dUTP diphosphatase: dut (CRES_1173).
(4) dUMP => dTMP. dUMP + 5,10-Methylenetetrahydrofolate <=> Dihydrofolate + dTMP (R02101, EC 2.1.1.45). Catalysed by thymidylate synthase: thyA (CRES_0358). Alternatively: 5,10-Methylenetetrahydrofolate + dUMP + NADPH + H+ <=> Tetrahydrofolate + dTMP + NADP+ (R06613, EC 2.1.1.148). Catalysed by thymidylate synthase (FAD): thyX (CRES_1224).
(5) dTMP => dTDP. ATP + dTMP <=> ADP + dTDP (R02094, EC 2.7.4.9). Catalysed by dTMP kinase: tmk (CRES_1724).
(6) dTDP <=> dTTP. ATP + dTDP <=> ADP + dTTP (R02093, EC 2.7.4.6). Catalysed by nucleoside-diphosphate kinase: ndk.

Reaction sequence 3:
(1) IMP => Xanthosine 5'-phosphate. IMP + NAD+ + H2O <=> Xanthosine 5'-phosphate + NADH + H+ (R01130, EC 1.1.1.205). Catalysed by IMP dehydrogenase: guaB2 (CRES_1814), guaB1 (CRES_1815).
(2) Xanthosine 5'-phosphate => GMP. ATP + Xanthosine 5'-phosphate + Ammonia <=> AMP + Diphosphate + GMP (R01230, EC 6.3.5.2). Catalysed by GMP synthase (glutamine-hydrolysing): CRES_1056, guaA (CRES_1812). Alternatively: ATP + Xanthosine 5'-phosphate + L-Glutamine + H2O <=> AMP + Diphosphate + GMP + L-Glutamate (R01231, EC 6.3.5.2). Catalysed by GMP synthase (glutamine-hydrolysing): CRES_1056, guaA.
(3) GMP <=> GDP. ATP + GMP <=> ADP + GDP (R00332, EC 2.7.4.8). Catalysed by guanylate kinase: gmk (CRES_1100).
(4) GDP <=> GTP. ATP + GDP <=> ADP + GTP (R00330, EC 2.7.4.6). Catalysed by nucleoside-diphosphate kinase: ndk.

Reaction sequence 4:
(1) UMP <=> UDP. ATP + UMP <=> ADP + UDP (R00158, EC 2.7.4.22). Catalysed by uridylate kinase: pyrH (CRES_1265).
(2) UDP <=> UTP. ATP + UDP <=> ADP + UTP (R00156, EC 2.7.4.6). Catalysed by nucleoside-diphosphate kinase: ndk.
(3) UTP => CTP. ATP + UTP + Ammonia <=> ADP + Orthophosphate + CTP (R00571, EC 6.3.4.2). Catalysed by CTP synthase: pyrG (CRES_0969). Alternatively: ATP + UTP + L-Glutamine + H2O <=> ADP + Orthophosphate + CTP + L-Glutamate (R00573, EC 6.3.4.2). Catalysed by CTP synthase: pyrG.
(4) CTP <=> CDP. ATP + CDP <=> ADP + CTP (R00570, EC 2.7.4.6). Catalysed by nucleoside-diphosphate kinase: ndk.

Reaction sequence 5:
(1) IMP => N6-(1,2-Dicarboxyethyl)-AMP. GTP + IMP + L-Aspartate <=> GDP + Orthophosphate + N6-(1,2-Dicarboxyethyl)-AMP (R01135, EC 6.3.4.4). Catalysed by adenylosuccinate synthase: purA (CRES_0281).
(2) N6-(1,2-Dicarboxyethyl)-AMP => AMP. N6-(1,2-Dicarboxyethyl)-AMP <=> Fumarate + AMP (R01083, EC 4.3.2.2). Catalysed by adenylosuccinate lyase: purB (CRES_0132).
(3) AMP <=> ADP. ATP + AMP <=> 2 ADP (R00127, EC 2.7.4.3). Catalysed by adenylate kinase: adk (CRES_1852).
(4) ADP <=> ATP. ATP + NDP <=> ADP + Nucleoside triphosphate (R00331, EC 2.7.4.6). Catalysed by nucleoside-diphosphate kinase: ndk.

Reaction sequence 6 (genes listed for only part of it):
(1) AMP => IMP. Reaction R00181. No gene is listed for this step.
(2) IMP => Inosine. IMP + H2O <=> Inosine + Orthophosphate (R01126, EC 3.1.3.5). Catalysed by 5'-nucleotidase: nucI (CRES_1125).
(3) From the substrate of step 1: AMP => Adenosine. AMP + H2O <=> Adenosine + Orthophosphate (R00183, EC 3.1.3.5). Catalysed by 5'-nucleotidase: nucI.
(4) Adenosine => Inosine. Adenosine + H2O <=> Inosine + Ammonia (R01560, EC 3.5.4.4). Catalysed by adenosine deaminase: add (CRES_1777); purine-nucleoside/S-methyl-5'-thioadenosine phosphorylase / adenosine deaminase: CRES_0798.
(5) Inosine <=> Hypoxanthine. Inosine + Orthophosphate <=> Hypoxanthine + alpha-D-Ribose 1-phosphate (R01863, EC 2.4.2.1). Catalysed by purine-nucleoside phosphorylase: deoD (CRES_1766); purine-nucleoside/S-methyl-5'-thioadenosine phosphorylase / adenosine deaminase: CRES_0798.
(6) Hypoxanthine => Xanthine. Reaction R01768 or R01769. No gene is listed for this step.
(7) Xanthine => Urate. Reaction R02103 or R02107. No gene is listed for this step.

Reaction sequence 7 (genes listed for only part of it):
(1) GMP => Guanosine. GMP + H2O <=> Guanosine + Orthophosphate (R01227, EC 3.1.3.5). Catalysed by 5'-nucleotidase: nucI.
(2) Guanosine <=> Guanine. Guanosine + Orthophosphate <=> Guanine + alpha-D-Ribose 1-phosphate (R02147, EC 2.4.2.1). Catalysed by purine-nucleoside phosphorylase: deoD; purine-nucleoside/S-methyl-5'-thioadenosine phosphorylase / adenosine deaminase: CRES_0798.
(3) Guanine => Xanthine. Reaction R01676. No gene is listed for this step.
(4) Xanthine => Urate. Reaction R02103 or R02107. No gene is listed for this step.

Further reactions:
Adenine <=> AMP. AMP + Diphosphate <=> Adenine + 5-Phospho-alpha-D-ribose 1-diphosphate (R00190, EC 2.4.2.7). Catalysed by adenine phosphoribosyltransferase: apt (CRES_1130).
Hypoxanthine => IMP. IMP + Diphosphate <=> Hypoxanthine + 5-Phospho-alpha-D-ribose 1-diphosphate (R01132, EC 2.4.2.8). Catalysed by hypoxanthine phosphoribosyltransferase: hpt (CRES_0181).
dGTP => Deoxyguanosine. dGTP + H2O <=> Deoxyguanosine + Triphosphate (R01856, EC 3.1.5.1). Catalysed by dGTPase: dgt (CRES_0698).
dGMP => Deoxyguanosine. dGMP + H2O <=> Deoxyguanosine + Orthophosphate (R01968, EC 3.1.3.5). Catalysed by 5'-nucleotidase: nucI.
Deoxyguanosine <=> Guanine. Deoxyguanosine + Orthophosphate <=> Guanine + 2-Deoxy-D-ribose 1-phosphate (R01969, EC 2.4.2.1). Catalysed by purine-nucleoside phosphorylase: deoD.
Guanine => GMP. GMP + Diphosphate <=> Guanine + 5-Phospho-alpha-D-ribose 1-diphosphate (R01229, EC 2.4.2.8). Catalysed by hypoxanthine phosphoribosyltransferase: hpt.
dGMP <=> dGDP. ATP + dGMP <=> ADP + dGDP (R02090, EC 2.7.4.8). Catalysed by guanylate kinase: gmk.
Uracil => UMP. UMP + Diphosphate <=> Uracil + 5-Phospho-alpha-D-ribose 1-diphosphate (R00966, EC 2.4.2.9). Catalysed by uracil phosphoribosyltransferase: upp (CRES_1769); pyrimidine operon attenuation protein / uracil phosphoribosyltransferase: pyrR (CRES_1107).
UMP => Uridine. UMP + H2O <=> Uridine + Orthophosphate (R00963, EC 3.1.3.5). Catalysed by 5'-nucleotidase: nucI.
Uridine => Uracil. Uridine + H2O <=> Uracil + D-Ribose (R01080, EC 3.2.2.3). Catalysed by inosine/uridine nucleosidase: uriH (CRES_2155).
CMP => Cytidine. CMP + H2O <=> Cytidine + Orthophosphate (R00511, EC 3.1.3.5). Catalysed by 5'-nucleotidase: nucI.
dUMP => dUDP. ATP + dUMP <=> ADP + dUDP (R02098, EC 2.7.4.9). Catalysed by dTMP kinase: tmk.
dUMP => Deoxyuridine. dUMP + H2O <=> Deoxyuridine + Orthophosphate (R02102, EC 3.1.3.5). Catalysed by 5'-nucleotidase: nucI.
dCMP => Deoxycytidine. dCMP + H2O <=> Deoxycytidine + Orthophosphate (R01664, EC 3.1.3.5). Catalysed by 5'-nucleotidase: nucI.
dCTP => dUTP. dCTP + H2O <=> dUTP + Ammonia (R02325, EC 3.5.4.13). Catalysed by dCTP deaminase: dcd (CRES_0595).
dTMP => Thymidine. dTMP + H2O <=> Thymidine + Orthophosphate (R01569, EC 3.1.3.5). Catalysed by 5'-nucleotidase: nucI.
dTTP => dTMP. dTTP + H2O <=> dTMP + Diphosphate (R11323, EC 3.6.1.-). Catalysed by nucleoside triphosphate pyrophosphatase: maf (CRES_1754).
Inosine => Hypoxanthine. Inosine + H2O <=> Hypoxanthine + D-Ribose (R01770, EC 3.2.2.1, 3.2.2.2). Catalysed by purine nucleosidase: iunH (CRES_0279); inosine/uridine nucleosidase: uriH.
Adenosine => Adenine. Adenosine + H2O <=> Adenine + D-Ribose (R01245, EC 3.2.2.1). Catalysed by purine nucleosidase: iunH.
Adenosine <=> Adenine. Adenosine + Orthophosphate <=> Adenine + alpha-D-Ribose 1-phosphate (R01561, EC 2.4.2.1). Catalysed by purine-nucleoside phosphorylase: deoD; purine-nucleoside/S-methyl-5'-thioadenosine phosphorylase / adenosine deaminase: CRES_0798.
Xanthine => Xanthosine 5'-phosphate. Xanthosine 5'-phosphate + Diphosphate <=> Xanthine + 5-Phospho-alpha-D-ribose 1-diphosphate (R02142, EC 2.4.2.8). Catalysed by hypoxanthine phosphoribosyltransferase: hpt.
Xanthosine 5'-phosphate => Xanthosine. Xanthosine 5'-phosphate + H2O <=> Xanthosine + Orthophosphate (R02719, EC 3.1.3.5). Catalysed by 5'-nucleotidase: nucI.
Xanthosine => Xanthine. Xanthosine + H2O <=> Xanthine + D-Ribose (R02143, EC 3.2.2.1). Catalysed by purine nucleosidase: iunH.
Xanthosine <=> Xanthine. Xanthosine + Orthophosphate <=> Xanthine + alpha-D-Ribose 1-phosphate (R02297, EC 2.4.2.1). Catalysed by purine-nucleoside phosphorylase: deoD.
UTP => UMP. UTP + H2O <=> UMP + Diphosphate (R00662, EC 3.6.1.-). Catalysed by nucleoside triphosphate pyrophosphatase: maf.
CTP => CMP. CTP + H2O <=> CMP + Diphosphate (R00515, EC 3.6.1.-). Catalysed by nucleoside triphosphate pyrophosphatase: maf.
Guanosine => Guanine. Guanosine + H2O <=> Guanine + D-Ribose (R01677, EC 3.2.2.1). Catalysed by purine nucleosidase: iunH.
XTP => Xanthosine 5'-phosphate. XTP + H2O <=> Xanthosine 5'-phosphate + Diphosphate (R02720, EC 3.6.1.66). Catalysed by XTP/dITP diphosphohydrolase: CRES_0436.
dIDP <=> dITP. ATP + dIDP <=> ADP + dITP (R03530, EC 2.7.4.6). Catalysed by nucleoside-diphosphate kinase: ndk.
dITP => 2'-Deoxyinosine 5'-phosphate. dITP + H2O <=> 2'-Deoxyinosine 5'-phosphate + Diphosphate (R03531, EC 3.6.1.66). Catalysed by XTP/dITP diphosphohydrolase: CRES_0436.
2'-Deoxyinosine 5'-phosphate => Deoxyinosine. 2'-Deoxyinosine 5'-phosphate + H2O <=> Deoxyinosine + Orthophosphate (R12958, EC 3.1.3.5). Catalysed by 5'-nucleotidase: nucI.
Deoxyinosine <=> Hypoxanthine. Deoxyinosine + Orthophosphate <=> Hypoxanthine + 2-Deoxy-D-ribose 1-phosphate (R02748, EC 2.4.2.1). Catalysed by purine-nucleoside phosphorylase: deoD.
IDP <=> ITP. ATP + IDP <=> ADP + ITP (R00722, EC 2.7.4.6). Catalysed by nucleoside-diphosphate kinase: ndk.
dAMP <=> dADP. ATP + dAMP <=> ADP + dADP (R01547, EC 2.7.4.3). Catalysed by adenylate kinase: adk.
dAMP => Deoxyadenosine. dAMP + H2O <=> Deoxyadenosine + Orthophosphate (R02088, EC 3.1.3.5). Catalysed by 5'-nucleotidase: nucI.
Deoxyadenosine => Deoxyinosine. Deoxyadenosine + H2O <=> Deoxyinosine + Ammonia (R02556, EC 3.5.4.4). Catalysed by adenosine deaminase: add.
Deoxyadenosine <=> Adenine. Deoxyadenosine + Orthophosphate <=> Adenine + 2-Deoxy-D-ribose 1-phosphate (R02557, EC 2.4.2.1). Catalysed by purine-nucleoside phosphorylase: deoD.

Name of this pathway: Nucleotide metabolism - Corynebacterium resistens
KEGG pathway crd01232
Class: Pathway map

Modules complete in this genome:
Adenine ribonucleotide biosynthesis, IMP => ADP,ATP (M00049)
Guanine ribonucleotide biosynthesis, IMP => GDP,GTP (M00050)
Pyrimidine ribonucleotide biosynthesis, UMP => UDP/UTP,CDP/CTP (M00052)
Deoxyribonucleotide biosynthesis, ADP/GDP/CDP/UDP => dATP/dGTP/dCTP/dUTP (M00053)
Pyrimidine deoxyribonucleotide biosynthesis, UDP => dTTP (M00938)
